A KEGG organism pathway
Organism: Aliiroseovarius crassostreae (Prokaryotes > Bacteria > Alphaproteobacteria > Aliiroseovarius) (part 2 of 2)
Genes are placed on KEGG's reference pathway by orthology. The organism may not use every step.

[Reaction sequence 14 (genes listed for only part of it)]
3) 5-Amino-6-(5'-phosphoribosylamino)uracil => 5-Amino-6-(5'-phospho-D-ribitylamino)uracil. 5-Amino-6-(5'-phospho-D-ribitylamino)uracil + NADP+ <=> 5-Amino-6-(5'-phosphoribosylamino)uracil + NADPH + H+ (R03458, EC 1.1.1.193). Catalysed by diaminohydroxyphosphoribosylaminopyrimidine deaminase / 5-amino-6-(5-phosphoribosylamino)uracil reductase: ribD.
4) 5-Amino-6-(5'-phospho-D-ribitylamino)uracil => 5-Amino-6-(1-D-ribitylamino)uracil. Reaction R07280. No gene is listed for this step.
5) New starting compound: D-Ribulose 5-phosphate => L-3,4-Dihydroxybutan-2-one 4-phosphate. D-Ribulose 5-phosphate <=> L-3,4-Dihydroxybutan-2-one 4-phosphate + Formate (R07281, EC 4.1.99.12). Catalysed by 3,4-dihydroxy 2-butanone 4-phosphate synthase / GTP cyclohydrolase II: ribB.
6) 5-Amino-6-(1-D-ribitylamino)uracil + L-3,4-Dihydroxybutan-2-one 4-phosphate => 6,7-Dimethyl-8-(D-ribityl)lumazine. 5-Amino-6-(1-D-ribitylamino)uracil + L-3,4-Dihydroxybutan-2-one 4-phosphate <=> 6,7-Dimethyl-8-(D-ribityl)lumazine + 2 H2O + Orthophosphate (R04457, EC 2.5.1.78). Catalysed by 6,7-dimethyl-8-ribityllumazine synthase: K3J57_08085, K3J57_12470.
7) 6,7-Dimethyl-8-(D-ribityl)lumazine => Riboflavin. 2 6,7-Dimethyl-8-(D-ribityl)lumazine <=> Riboflavin + 5-Amino-6-(1-D-ribitylamino)uracil (R00066, EC 2.5.1.9). Catalysed by riboflavin synthase: K3J57_08105.
8) Riboflavin => FMN. ATP + Riboflavin <=> ADP + FMN (R00549, EC 2.7.1.26). Catalysed by riboflavin kinase / FMN adenylyltransferase: K3J57_02625.
9) FMN => FAD. ATP + FMN <=> Diphosphate + FAD (R00161, EC 2.7.7.2). Catalysed by riboflavin kinase / FMN adenylyltransferase: K3J57_02625.

[Reaction sequence 15 (genes listed for only part of it)]
1) L-Glutamate => L-Glutamyl-tRNA(Glu). tRNA(Glu) + L-Glutamate + ATP <=> L-Glutamyl-tRNA(Glu) + Diphosphate + AMP (R05578, EC 6.1.1.17). Catalysed by glutamyl-tRNA synthetase: gltX (K3J57_02440), gltX (K3J57_09010).
2) L-Glutamyl-tRNA(Glu) => (S)-4-Amino-5-oxopentanoate. Reaction R04109. No gene is listed for this step.
3) (S)-4-Amino-5-oxopentanoate => 5-Aminolevulinate. Reaction R02272. No gene is listed for this step.
4) 5-Aminolevulinate => Porphobilinogen. 2 5-Aminolevulinate <=> Porphobilinogen + 2 H2O (R00036, EC 4.2.1.24). Catalysed by porphobilinogen synthase: hemB (K3J57_06345).
5) Porphobilinogen => Hydroxymethylbilane. 4 Porphobilinogen + H2O <=> Hydroxymethylbilane + 4 Ammonia (R00084, EC 2.5.1.61). Catalysed by hydroxymethylbilane synthase: hemC (K3J57_11660).
6) Hydroxymethylbilane => Uroporphyrinogen III. Reaction R03165. No gene is listed for this step.
7) Uroporphyrinogen III => Coproporphyrinogen III. Uroporphyrinogen III <=> Coproporphyrinogen III + 4 CO2 (R03197, EC 4.1.1.37). Catalysed by uroporphyrinogen decarboxylase: hemE (K3J57_11665).
8) Coproporphyrinogen III => Protoporphyrinogen IX. Coproporphyrinogen III + Oxygen <=> Protoporphyrinogen IX + 2 CO2 + 2 H2O (R03220, EC 1.3.3.3). Catalysed by coproporphyrinogen III oxidase: hemF (K3J57_11640). Alternatively: Coproporphyrinogen III + 2 S-Adenosyl-L-methionine <=> Protoporphyrinogen IX + 2 CO2 + 2 L-Methionine + 2 5'-Deoxyadenosine (R06895, EC 1.3.98.3). Catalysed by oxygen-independent coproporphyrinogen III oxidase: hemN (K3J57_02680).
9) Protoporphyrinogen IX => Protoporphyrin. Protoporphyrinogen IX + 3 Acceptor <=> Protoporphyrin + 3 Reduced acceptor (R12605, EC 1.3.99.-). Catalysed by protoporphyrinogen IX oxidase: hemJ (K3J57_13830).
10) Protoporphyrin => Heme. Protoporphyrin + Fe2+ <=> Heme + 2 H+ (R00310, EC 4.98.1.1). Catalysed by protoporphyrin/coproporphyrin ferrochelatase: hemH (K3J57_13900).

[Reaction sequence 16 (genes listed for only part of it)]
1) Chorismate <=> 4-Hydroxybenzoate. Reaction R01302. No gene is listed for this step.
2) 4-Hydroxybenzoate + all-trans-Polyprenyl diphosphate => 4-Hydroxy-3-polyprenylbenzoate. all-trans-Polyprenyl diphosphate + 4-Hydroxybenzoate <=> 4-Hydroxy-3-polyprenylbenzoate + Diphosphate (R05000, EC 2.5.1.39). Catalysed by 4-hydroxybenzoate polyprenyltransferase: ubiA (K3J57_01585).
3) 4-Hydroxy-3-polyprenylbenzoate => 2-Polyprenylphenol. 2-Polyprenylphenol + CO2 <=> 4-Hydroxy-3-polyprenylbenzoate (R04985, EC 4.1.1.98). Catalysed by 4-hydroxy-3-polyprenylbenzoate decarboxylase: K3J57_09970; flavin prenyltransferase: K3J57_09975, K3J57_15335.
4) 2-Polyprenylphenol => 2-Polyprenyl-6-hydroxyphenol. 2-Polyprenylphenol + Prephenate + Acceptor <=> 2-Polyprenyl-6-hydroxyphenol + Phenylpyruvate + CO2 + Reduced acceptor (R13439, EC 1.97.1.15). Catalysed by 2-(all-trans-polyprenyl)phenol 6-hydroxylase (prephenate) UbiU: K3J57_09960; 2-(all-trans-polyprenyl)phenol 6-hydroxylase (prephenate) UbiV: K3J57_09955.
5) 2-Polyprenyl-6-hydroxyphenol => 2-Polyprenyl-6-methoxyphenol. 2-Polyprenyl-6-hydroxyphenol + S-Adenosyl-L-methionine <=> 2-Polyprenyl-6-methoxyphenol + S-Adenosyl-L-homocysteine (R08769, EC 2.1.1.222). Catalysed by 2-polyprenyl-6-hydroxyphenyl methylase / 3-demethylubiquinone-9 3-methyltransferase: ubiG (K3J57_13935).
6) 2-Polyprenyl-6-methoxyphenol => 2-Methoxy-6-all-trans-polyprenyl-1,4-benzoquinol. 2-Polyprenyl-6-methoxyphenol + Prephenate + Acceptor <=> 2-Methoxy-6-all-trans-polyprenyl-1,4-benzoquinol + Phenylpyruvate + CO2 + Reduced acceptor (R13440, EC 1.97.1.15). Catalysed by 2-(all-trans-polyprenyl)phenol 6-hydroxylase (prephenate) UbiU: K3J57_09960; 2-(all-trans-polyprenyl)phenol 6-hydroxylase (prephenate) UbiV: K3J57_09955.
7) 2-Methoxy-6-all-trans-polyprenyl-1,4-benzoquinol => 5-Methoxy-2-methyl-3-(all-trans-polyprenyl)benzene-1,4-diol. S-Adenosyl-L-methionine + 2-Methoxy-6-all-trans-polyprenyl-1,4-benzoquinol <=> S-Adenosyl-L-homocysteine + 5-Methoxy-2-methyl-3-(all-trans-polyprenyl)benzene-1,4-diol (R09737, EC 2.1.1.201). Catalysed by demethylmenaquinone methyltransferase / 2-methoxy-6-polyprenyl-1,4-benzoquinol methylase: K3J57_14195, ubiE (K3J57_15050).
8) 5-Methoxy-2-methyl-3-(all-trans-polyprenyl)benzene-1,4-diol => 3-Demethylubiquinol. 5-Methoxy-2-methyl-3-(all-trans-polyprenyl)benzene-1,4-diol + Prephenate + Acceptor <=> 3-Demethylubiquinol + Phenylpyruvate + CO2 + Reduced acceptor (R13441, EC 1.97.1.15). Catalysed by 2-(all-trans-polyprenyl)phenol 6-hydroxylase (prephenate) UbiU: K3J57_09960; 2-(all-trans-polyprenyl)phenol 6-hydroxylase (prephenate) UbiV: K3J57_09955.
9) 3-Demethylubiquinol => Ubiquinol. S-Adenosyl-L-methionine + 3-Demethylubiquinol <=> S-Adenosyl-L-homocysteine + Ubiquinol (R12657, EC 2.1.1.64). Catalysed by 2-polyprenyl-6-hydroxyphenyl methylase / 3-demethylubiquinone-9 3-methyltransferase: ubiG.

[Reaction sequence 17]
1) L-Glutamine => Carbamoyl phosphate. 2 ATP + L-Glutamine + HCO3- + H2O <=> 2 ADP + Orthophosphate + L-Glutamate + Carbamoyl phosphate (R00575, EC 6.3.5.5). Catalysed by carbamoyl-phosphate synthase large subunit: carB (K3J57_11300); carbamoyl-phosphate synthase small subunit: carA (K3J57_10080).
2) Carbamoyl phosphate => N-Carbamoyl-L-aspartate. Carbamoyl phosphate + L-Aspartate <=> Orthophosphate + N-Carbamoyl-L-aspartate (R01397, EC 2.1.3.2). Catalysed by aspartate carbamoyltransferase catalytic subunit: K3J57_11390.
3) N-Carbamoyl-L-aspartate => (S)-Dihydroorotate. (S)-Dihydroorotate + H2O <=> N-Carbamoyl-L-aspartate (R01993, EC 3.5.2.3). Catalysed by dihydroorotase: pyrC (K3J57_09340), pyrC (K3J57_11370).
4) (S)-Dihydroorotate => Orotate. (S)-Dihydroorotate + Quinone <=> Orotate + Hydroquinone (R01868, EC 1.3.5.2). Catalysed by dihydroorotate dehydrogenase: K3J57_03775.
5) Orotate + 5-Phospho-alpha-D-ribose 1-diphosphate => Orotidine 5'-phosphate. Orotidine 5'-phosphate + Diphosphate <=> Orotate + 5-Phospho-alpha-D-ribose 1-diphosphate (R01870, EC 2.4.2.10). Catalysed by orotate phosphoribosyltransferase: pyrE (K3J57_04740), K3J57_09345.
6) Orotidine 5'-phosphate => UMP. Orotidine 5'-phosphate <=> UMP + CO2 (R00965, EC 4.1.1.23). Catalysed by orotidine-5'-phosphate decarboxylase: pyrF (K3J57_12205).

[Reaction sequence 18 (genes listed for only part of it)]
1) D-Erythrose 4-phosphate <=> 4-Phospho-D-erythronate. Reaction R01825. No gene is listed for this step.
2) 4-Phospho-D-erythronate <=> 2-Oxo-3-hydroxy-4-phosphobutanoate. Reaction R04210. No gene is listed for this step.
3) 2-Oxo-3-hydroxy-4-phosphobutanoate <=> O-Phospho-4-hydroxy-L-threonine. O-Phospho-4-hydroxy-L-threonine + 2-Oxoglutarate <=> 2-Oxo-3-hydroxy-4-phosphobutanoate + L-Glutamate (R05085, EC 2.6.1.52). Catalysed by phosphoserine aminotransferase: K3J57_12460.
4) O-Phospho-4-hydroxy-L-threonine => 2-Amino-3-oxo-4-phosphonooxybutyrate. O-Phospho-4-hydroxy-L-threonine + NAD+ <=> 2-Amino-3-oxo-4-phosphonooxybutyrate + NADH + H+ (R05681, EC 1.1.1.262). Catalysed by 4-hydroxythreonine-4-phosphate dehydrogenase: pdxA (K3J57_05545).
5) 2-Amino-3-oxo-4-phosphonooxybutyrate => 3-Amino-2-oxopropyl phosphate. 2-Amino-3-oxo-4-phosphonooxybutyrate <=> 3-Amino-2-oxopropyl phosphate + CO2 (R07406, EC 1.1.1.262). Catalysed by 4-hydroxythreonine-4-phosphate dehydrogenase: pdxA.
6) 3-Amino-2-oxopropyl phosphate => Pyridoxine phosphate. 3-Amino-2-oxopropyl phosphate + 1-Deoxy-D-xylulose 5-phosphate <=> Pyridoxine phosphate + Orthophosphate + 2 H2O (R05838, EC 2.6.99.2). Catalysed by pyridoxine 5-phosphate synthase: K3J57_00995.
7) Pyridoxine phosphate => Pyridoxal phosphate. Pyridoxine phosphate + Oxygen <=> Hydrogen peroxide + Pyridoxal phosphate (R00278, EC 1.4.3.5). Catalysed by pyridoxamine 5'-phosphate oxidase: pdxH (K3J57_07510).

[Reaction sequence 19 (genes listed for only part of it)]
1) Sulfur-carrier protein => Adenylyl-[sulfur-carrier protein]. Reaction R07459. No gene is listed for this step.
2) Adenylyl-[sulfur-carrier protein] => Thiocarboxy-[sulfur-carrier protein]. Reaction R07461. No gene is listed for this step.
3) New starting compound: Glycine => Iminoglycine. Glycine + Oxygen <=> Iminoglycine + Hydrogen peroxide (R07463, EC 1.4.3.19). Catalysed by glycine oxidase: K3J57_00215, K3J57_00715.
4) 1-Deoxy-D-xylulose 5-phosphate + Iminoglycine + Thiocarboxy-[sulfur-carrier protein] => 2-[(2R,5Z)-2-Carboxy-4-methylthiazol-5(2H)-ylidene]ethyl phosphate. 1-Deoxy-D-xylulose 5-phosphate + Iminoglycine + Thiocarboxy-[sulfur-carrier protein] <=> 2-[(2R,5Z)-2-Carboxy-4-methylthiazol-5(2H)-ylidene]ethyl phosphate + Sulfur-carrier protein + 2 H2O (R10247, EC 2.8.1.10). Catalysed by thiazole synthase: K3J57_00225.
5) 2-[(2R,5Z)-2-Carboxy-4-methylthiazol-5(2H)-ylidene]ethyl phosphate => 2-(2-Carboxy-4-methylthiazol-5-yl)ethyl phosphate. Reaction R09977. No gene is listed for this step.
6) New starting compound: Aminoimidazole ribotide => 4-Amino-2-methyl-5-(phosphooxymethyl)pyrimidine. Aminoimidazole ribotide + S-Adenosyl-L-methionine <=> 4-Amino-2-methyl-5-(phosphooxymethyl)pyrimidine + 5'-Deoxyadenosine + L-Methionine + Formate + CO (R03472, EC 4.1.99.17). Catalysed by phosphomethylpyrimidine synthase: thiC (K3J57_00210).
7) 4-Amino-2-methyl-5-(phosphooxymethyl)pyrimidine => 4-Amino-5-hydroxymethyl-2-methylpyrimidine diphosphate. ATP + 4-Amino-2-methyl-5-(phosphooxymethyl)pyrimidine <=> ADP + 4-Amino-5-hydroxymethyl-2-methylpyrimidine diphosphate (R04509, EC 2.7.4.7). Catalysed by hydroxymethylpyrimidine/phosphomethylpyrimidine kinase: K3J57_00235.
8) 4-Amino-5-hydroxymethyl-2-methylpyrimidine diphosphate + 2-(2-Carboxy-4-methylthiazol-5-yl)ethyl phosphate => Thiamin monophosphate. 4-Amino-5-hydroxymethyl-2-methylpyrimidine diphosphate + 2-(2-Carboxy-4-methylthiazol-5-yl)ethyl phosphate <=> Thiamin monophosphate + Diphosphate + CO2 (R10712, EC 2.5.1.3). Catalysed by thiamine-phosphate pyrophosphorylase: K3J57_00230, K3J57_06080.
9) Thiamin monophosphate => Thiamin diphosphate. Reaction R00617. No gene is listed for this step.

[Reaction sequence 20 (genes listed for only part of it)]
1) L-Valine <=> 3-Methyl-2-oxobutanoic acid. L-Valine + 2-Oxoglutarate <=> 3-Methyl-2-oxobutanoic acid + L-Glutamate (R01214, EC 2.6.1.42). Catalysed by branched-chain amino acid aminotransferase: K3J57_10440, K3J57_14760.
2) 3-Methyl-2-oxobutanoic acid => 2-Dehydropantoate. 5,10-Methylenetetrahydrofolate + 3-Methyl-2-oxobutanoic acid + H2O <=> Tetrahydrofolate + 2-Dehydropantoate (R01226, EC 2.1.2.11). Catalysed by 3-methyl-2-oxobutanoate hydroxymethyltransferase: panB (K3J57_02050).
3) 2-Dehydropantoate => (R)-Pantoate. Reaction R02472. No gene is listed for this step.
4) New starting compound: L-Aspartate => beta-Alanine. Reaction R00489. No gene is listed for this step.
5) (R)-Pantoate + beta-Alanine => Pantothenate. ATP + (R)-Pantoate + beta-Alanine <=> AMP + Diphosphate + Pantothenate (R02473, EC 6.3.2.1). Catalysed by pantoate--beta-alanine ligase: panC (K3J57_02055).

[Further reactions]
- 1,4-Dihydroxy-2-naphthoate + all-trans-Polyprenyl diphosphate => Demethylmenaquinol. all-trans-Polyprenyl diphosphate + 1,4-Dihydroxy-2-naphthoate <=> Demethylmenaquinol + Diphosphate + CO2 (R10757, EC 2.5.1.74). Catalysed by 1,4-dihydroxy-2-naphthoate polyprenyltransferase: menA (K3J57_14200).
- Demethylmenaquinol => Menaquinol. Demethylmenaquinol + S-Adenosyl-L-methionine <=> Menaquinol + S-Adenosyl-L-homocysteine (R09736, EC 2.1.1.163). Catalysed by demethylmenaquinone methyltransferase / 2-methoxy-6-polyprenyl-1,4-benzoquinol methylase: K3J57_14195, ubiE.
- 2-Polyprenyl-6-methoxyphenol => 2-Methoxy-6-all-trans-polyprenyl-1,4-benzoquinol. 2-Polyprenyl-6-methoxyphenol + Oxygen <=> 2-Methoxy-6-all-trans-polyprenyl-1,4-benzoquinol + H2O (R12658, EC 1.14.13.-). Catalysed by 2-octaprenyl-6-methoxyphenol hydroxylase: K3J57_10100, K3J57_13230.
- Coproporphyrin III => Fe-coproporphyrin III. Fe-coproporphyrin III + 2 H+ <=> Coproporphyrin III + Fe2+ (R11329, EC 4.99.1.9). Catalysed by protoporphyrin/coproporphyrin ferrochelatase: hemH.
- Glycine => 5-Aminolevulinate. Succinyl-CoA + Glycine <=> 5-Aminolevulinate + CoA + CO2 (R00830, EC 2.3.1.37). Catalysed by 5-aminolevulinate synthase: hemA (K3J57_04825).
- 7,8-Dihydroneopterin => 6-(Hydroxymethyl)-7,8-dihydropterin. 7,8-Dihydroneopterin <=> Glycolaldehyde + 6-(Hydroxymethyl)-7,8-dihydropterin (R03504, EC 4.1.2.25). Catalysed by 7,8-dihydroneopterin aldolase/epimerase/oxygenase: K3J57_10150.
- 6-(Hydroxymethyl)-7,8-dihydropterin => Dihydropteroate. 6-(Hydroxymethyl)-7,8-dihydropterin + 4-Aminobenzoate <=> Dihydropteroate + H2O (R03066, EC 2.5.1.15). Catalysed by dihydropteroate synthase: folP (K3J57_10145).
- 6-Hydroxymethyl-7,8-dihydropterin diphosphate => Dihydropteroate. 6-Hydroxymethyl-7,8-dihydropterin diphosphate + 4-Aminobenzoate <=> Diphosphate + Dihydropteroate (R03067, EC 2.5.1.15). Catalysed by dihydropteroate synthase: folP.
- Dihydropteroate => Dihydrofolate. ATP + Dihydropteroate + L-Glutamate <=> ADP + Orthophosphate + Dihydrofolate (R02237, EC 6.3.2.12, 6.3.2.17). Catalysed by dihydrofolate synthase / folylpolyglutamate synthase: K3J57_11945.
- D-Glucose 1-phosphate => UDP-glucose. UTP + D-Glucose 1-phosphate <=> Diphosphate + UDP-glucose (R00289, EC 2.7.7.9). Catalysed by UTP--glucose-1-phosphate uridylyltransferase: galU (K3J57_14050).
- UDP-glucose => UDP-glucuronate. UDP-glucose + H2O + 2 NAD+ <=> UDP-glucuronate + 2 NADH + 2 H+ (R00286, EC 1.1.1.22). Catalysed by UDPglucose 6-dehydrogenase: K3J57_13605.
- Thiamine => Thiamin diphosphate. ATP + Thiamine <=> AMP + Thiamin diphosphate (R00619, EC 2.7.6.2). Catalysed by thiamine pyrophosphokinase: K3J57_08920.
- 3-Aminopropanal => beta-Alanine. 3-Aminopropanal + NAD+ + H2O <=> beta-Alanine + NADH + H+ (R00904, EC 1.2.1.3). Catalysed by aldehyde dehydrogenase (NAD+): K3J57_02100, K3J57_03100, K3J57_14885.
- 8-Amino-7-(carboxyamino)nonanoate => Dethiobiotin. 8-Amino-7-(carboxyamino)nonanoate + ATP <=> Dethiobiotin + ADP + Orthophosphate (R12934, EC 6.3.3.3). Catalysed by dethiobiotin synthetase: bioD.
- Siroheme => 12,18-Didecarboxysiroheme. Siroheme <=> 12,18-Didecarboxysiroheme + 2 CO2 (R12000, EC 4.1.1.111). Catalysed by siroheme decarboxylase: K3J57_12905, K3J57_12910, K3J57_12915.
- 7,8-Dihydroneopterin 3'-triphosphate => Dihydroneopterin phosphate. 7,8-Dihydroneopterin 3'-triphosphate + H2O <=> Dihydroneopterin phosphate + Diphosphate (R04638, EC 3.6.1.67). Catalysed by dihydroneopterin triphosphate diphosphatase: K3J57_00915.
- Chorismate => 4-Amino-4-deoxychorismate. Chorismate + L-Glutamine <=> 4-Amino-4-deoxychorismate + L-Glutamate (R01716, EC 2.6.1.85). Catalysed by para-aminobenzoate synthetase component I: K3J57_11305.
- 4-Amino-4-deoxychorismate => 4-Aminobenzoate. 4-Amino-4-deoxychorismate <=> 4-Aminobenzoate + Pyruvate (R05553, EC 4.1.3.38). Catalysed by 4-amino-4-deoxychorismate lyase: K3J57_11310.
- Heme => Heme O. Heme + H2O + trans,trans-Farnesyl diphosphate <=> Heme O + Diphosphate (R07411, EC 2.5.1.141). Catalysed by heme o synthase: cyoE (K3J57_09620).
- Heme O => Heme A. Heme O + H2O + 2 Acceptor <=> Heme A + 2 Reduced acceptor (R07412, EC 1.17.99.9). Catalysed by heme a synthase: K3J57_06735.
- GTP => 7,8-Dihydroneopterin 3'-triphosphate. GTP + H2O <=> 7,8-Dihydroneopterin 3'-triphosphate + Formate (R00424, EC 3.5.4.16). Catalysed by GTP cyclohydrolase IB: folE2 (K3J57_10200).
- 7,8-Dihydroneopterin 3'-triphosphate => 6-Pyruvoyltetrahydropterin. 7,8-Dihydroneopterin 3'-triphosphate <=> 6-Pyruvoyltetrahydropterin + Triphosphate (R04286, EC 4.2.3.12). Catalysed by 6-pyruvoyltetrahydropterin/6-carboxytetrahydropterin synthase: queD (K3J57_03885).
- 4-Methyl-5-(2-phosphooxyethyl)thiazole + 4-Amino-5-hydroxymethyl-2-methylpyrimidine diphosphate => Thiamin monophosphate. 4-Amino-5-hydroxymethyl-2-methylpyrimidine diphosphate + 4-Methyl-5-(2-phosphooxyethyl)thiazole <=> Diphosphate + Thiamin monophosphate (R03223, EC 2.5.1.3). Catalysed by thiamine-phosphate pyrophosphorylase: K3J57_00230, K3J57_06080.
- NAD+ => NADP+. ATP + NAD+ <=> ADP + NADP+ (R00104, EC 2.7.1.23). Catalysed by NAD+ kinase: K3J57_03640.
- Tetrahydrofolate <=> THF-L-glutamate. ATP + Tetrahydrofolate + L-Glutamate <=> ADP + Orthophosphate + THF-L-glutamate (R00942, EC 6.3.2.17). Catalysed by dihydrofolate synthase / folylpolyglutamate synthase: K3J57_11945.
- 4-Amino-5-hydroxymethyl-2-methylpyrimidine => 4-Amino-2-methyl-5-(phosphooxymethyl)pyrimidine. ATP + 4-Amino-5-hydroxymethyl-2-methylpyrimidine <=> ADP + 4-Amino-2-methyl-5-(phosphooxymethyl)pyrimidine (R03471, EC 2.7.1.49). Catalysed by hydroxymethylpyrimidine/phosphomethylpyrimidine kinase: K3J57_00235.
- Enzyme N6-(dihydrolipoyl)lysine <=> Enzyme N6-(lipoyl)lysine. Enzyme N6-(dihydrolipoyl)lysine + NAD+ <=> Enzyme N6-(lipoyl)lysine + NADH + H+ (R07618, EC 1.8.1.4). Catalysed by dihydrolipoyl dehydrogenase: lpdA (K3J57_02845), lpdA (K3J57_07580).
- L-Methionine => S-Adenosyl-L-methionine. Orthophosphate + Diphosphate + S-Adenosyl-L-methionine <=> ATP + L-Methionine + H2O (R00177, EC 2.5.1.6). Catalysed by S-adenosylmethionine synthetase: metK (K3J57_10955).
- Nicotinamide => Nicotinate. Nicotinamide + H2O <=> Nicotinate + Ammonia (R01268, EC 3.5.1.19). Catalysed by nicotinamidase/pyrazinamidase: pncA (K3J57_00490).
- Nicotinate => Nicotinate D-ribonucleotide. Nicotinate D-ribonucleotide + Diphosphate + ADP + Orthophosphate <=> Nicotinate + 5-Phospho-alpha-D-ribose 1-diphosphate + ATP + H2O + H+ (R01724, EC 6.3.4.21). Catalysed by nicotinate phosphoribosyltransferase: pncB (K3J57_00485).
- Cob(I)alamin => Cobamide coenzyme. ATP + Cob(I)alamin <=> Triphosphate + Cobamide coenzyme (R01492, EC 2.5.1.17). Catalysed by cob(I)alamin adenosyltransferase: K3J57_01135; cob(I)alamin adenosyltransferase: cobO.
- L-Cysteine => [Enzyme]-S-sulfanylcysteine. [Enzyme]-cysteine + L-Cysteine <=> [Enzyme]-S-sulfanylcysteine + L-Alanine (R07460, EC 2.8.1.7). Catalysed by cysteine desulfurase: K3J57_06695.
- Reduced FMN => Dimethylbenzimidazole. Reduced FMN + Oxygen <=> Dimethylbenzimidazole + D-Erythrose 4-phosphate + H2O (R09083, EC 1.13.11.79). Catalysed by 5,6-dimethylbenzimidazole synthase: bluB (K3J57_02030), bluB (K3J57_03155).
- THF-polyglutamate <=> THF-polyglutamate. ATP + THF-polyglutamate(n) + L-Glutamate <=> ADP + Orthophosphate + THF-polyglutamate(n+1) (R04241, EC 6.3.2.17). Catalysed by dihydrofolate synthase / folylpolyglutamate synthase: K3J57_11945.

[Other genes on the map]
- folK (K3J57_00975): 2-amino-4-hydroxy-6-hydroxymethyldihydropteridine diphosphokinase [K00950; EC 2.7.6.3]
- K3J57_09965: SCP2 sterol-binding domain-containing protein [K24843]

Name of this pathway: Biosynthesis of cofactors - Aliiroseovarius crassostreae
KEGG pathway acro01240

[Modules complete in this genome]
- Adenine ribonucleotide biosynthesis, IMP => ADP,ATP (M00049)
- Pyrimidine ribonucleotide biosynthesis, UMP => UDP/UTP,CDP/CTP (M00052)
- C1-unit interconversion, prokaryotes (M00140)
- NAD biosynthesis, aspartate => quinolinate => NAD (M00115)
- Glutathione biosynthesis, glutamate => glutathione (M00118)
- Coenzyme A biosynthesis, pantothenate => CoA (M00120)
- Biotin biosynthesis, pimeloyl-ACP/CoA => biotin (M00123)
- Lipoic acid biosynthesis, plants and bacteria, octanoyl-ACP => dihydrolipoyl-E2/H (M00881)
- Molybdenum cofactor biosynthesis, GTP => molybdenum cofactor (M00880)
